One subsystem of Lactobacillus uvarum DSM 19971 (Tjmoutinho/Lactobacillus), a genome-scale metabolic model of Liquorilactobacillus uvarum DSM 19971: 4 reactions and 7 genes.
The model file names no subsystems; reactions are grouped by the subsystem or pathway that their identifiers have in BiGG, VMH, KEGG or MetaCyc, so a group may be only a fragment of its pathway.

- H+ + Glucose-1-phosphate + 1,3-Bisphospho-D-glycerate ⇌ 3-Phosphoglycerate + alpha-D-glucose-1,6-biphosphate in the cytosol. 3-phospho-D-glyceroyl-phosphate:alpha-D-glucose-1-phosphate 6-phosphotransferase (EC 2.7.1.106), encoded by 1423812_._3_._peg_._1740.
- H2O + Trehalose 6-phosphate ⇌ D-Glucose + D-glucose-6-phosphate in the cytosol. alpha,alpha-Trehalose-6-phosphate phosphoglucohydrolase (EC 3.2.1.122, 3.2.1.93), encoded by 1423812_._3_._peg_._2251 or 1423812_._3_._peg_._746.
- H2O + Amylotriose ⇌ D-Glucose + Maltose in the cytosol. Maltodextrin glucosidase (maltotriose) (EC 2.4.1.8, 3.2.1.20), encoded by 1423812_._3_._peg_._2237 or 1423812_._3_._peg_._54 or 1423812_._3_._peg_._713 or 1423812_._3_._peg_._836.
- H2O + Maltose → 2 D-Glucose in the cytosol. maltose glucohydrolase (EC 3.2.1.20), encoded by 1423812_._3_._peg_._2237 or 1423812_._3_._peg_._54 or 1423812_._3_._peg_._713 or 1423812_._3_._peg_._836.

Genes: 1423812_._3_._peg_._2237, 1423812_._3_._peg_._54, 1423812_._3_._peg_._713, 1423812_._3_._peg_._836, 1423812_._3_._peg_._1740, 1423812_._3_._peg_._2251, 1423812_._3_._peg_._746

Subsystem: Starch and sucrose metabolism